Metabolic pathways - Klebsiella ornithinolytica S12 (part 9 of 11)
KEGG pathway ron01100
Organism: Klebsiella ornithinolytica S12 (Prokaryotes > Bacteria > Enterobacteria > Klebsiella)
Genes are placed on KEGG's reference pathway by orthology. The organism may not use every step.

## Further reactions
- Undecaprenyl-diphospho-N-acetylmuramoyl-L-alanyl-D-glutamyl-meso-2,6-diaminopimeloyl-D-alanyl-D-alanine <=> Undecaprenyl-diphospho-N-acetylmuramoyl-(N-acetylglucosamine)-L-alanyl-D-glutamyl-meso-2,6-diaminopimeloyl-D-alanyl-D-alanine. Undecaprenyl-diphospho-N-acetylmuramoyl-L-alanyl-D-glutamyl-meso-2,6-diaminopimeloyl-D-alanyl-D-alanine + UDP-N-acetyl-alpha-D-glucosamine <=> Undecaprenyl-diphospho-N-acetylmuramoyl-(N-acetylglucosamine)-L-alanyl-D-glutamyl-meso-2,6-diaminopimeloyl-D-alanyl-D-alanine + UDP (R05032, EC 2.4.1.227). Catalysed by UDP-N-acetylglucosamine--N-acetylmuramyl-(pentapeptide) pyrophosphoryl-undecaprenol N-acetylglucosamine transferase: murG (TE10_06220).
- UDP-glucose <=> D-Glucose 1-phosphate. UDP-glucose + H2O <=> UMP + D-Glucose 1-phosphate (R00287, EC 3.6.1.9). Catalysed by nucleoside triphosphate diphosphatase: mazG.
- Sucrose <=> D-Glucose + D-Fructose. Sucrose + H2O <=> D-Fructose + D-Glucose (R00801, EC 3.2.1.10, 3.2.1.20, 3.2.1.26). Catalysed by oligo-1,6-glucosidase: TE10_11965; alpha-glucosidase: TE10_07480, TE10_09980, TE10_12905; beta-fructofuranosidase: TE10_08465, TE10_23005.
- alpha,alpha-Trehalose <=> D-Glucose. alpha,alpha-Trehalose + H2O <=> 2 D-Glucose (R00010, EC 3.2.1.28). Catalysed by alpha,alpha-trehalase: treF (TE10_00995), treA (TE10_18025).
- UDP-glucose <=> alpha,alpha'-Trehalose 6-phosphate. UDP-glucose + alpha-D-Glucose 6-phosphate <=> UDP + alpha,alpha'-Trehalose 6-phosphate (R02737, EC 2.4.1.15). Catalysed by trehalose 6-phosphate synthase: TE10_18495.
- alpha,alpha'-Trehalose 6-phosphate <=> D-Glucose. H2O + alpha,alpha'-Trehalose 6-phosphate <=> D-Glucose + D-Glucose 6-phosphate (R00837, EC 3.2.1.122, 3.2.1.93). Catalysed by trehalose-6-phosphate hydrolase: TE10_04710; maltose-6'-phosphate glucosidase: TE10_02125, TE10_11955.
- alpha,alpha'-Trehalose 6-phosphate <=> alpha,alpha-Trehalose. alpha,alpha'-Trehalose 6-phosphate + H2O <=> alpha,alpha-Trehalose + Orthophosphate (R02778, EC 3.1.3.12). Catalysed by trehalose 6-phosphate phosphatase: TE10_18500.
- UDP-glucose <=> Cellulose. UDP-glucose + Cellulose <=> UDP + Cellulose (R02889, EC 2.4.1.12). Catalysed by cellulose synthase (UDP-forming): bcsA (TE10_01065).
- Cellobiose <=> D-Glucose. Cellobiose + H2O <=> 2 D-Glucose (R00306, EC 3.2.1.21). Catalysed by beta-glucosidase: TE10_12500, TE10_14305, TE10_19655.
- Cellulose <=> Cellodextrin. Cellulose + H2O <=> Cellulose + Cellodextrin (R11307, EC 3.2.1.4). Catalysed by endoglucanase: TE10_14310.
- Cellodextrin <=> Cellobiose. Cellodextrin + (n-2) H2O <=> (n-2) D-Glucose + Cellobiose (R02887, EC 3.2.1.21). Catalysed by beta-glucosidase: TE10_12500, TE10_14305, TE10_19655.
- Cellodextrin <=> Cellobiose (R11308, EC 3.2.1.4). Catalysed by endoglucanase: TE10_14310.
- beta-D-Glucoside <=> D-Glucose. beta-D-Glucoside + H2O <=> D-Glucose + ROH (R03527, EC 3.2.1.21). Catalysed by beta-glucosidase: TE10_12500, TE10_14305, TE10_19655.
- D-Glucuronolactone <=> D-Glucarate. D-Glucuronolactone + NAD+ + 2 H2O <=> D-Glucarate + NADH + H+ (R02957, EC 1.2.1.3). Catalysed by aldehyde dehydrogenase (NAD+): TE10_20355.
- D-Glucarate <=> 5-Dehydro-4-deoxy-D-glucarate. D-Glucarate <=> 5-Dehydro-4-deoxy-D-glucarate + H2O (R02752, EC 4.2.1.40). Catalysed by glucarate dehydratase: gudD (TE10_22600).
- 5-Dehydro-4-deoxy-D-glucarate <=> 2-Hydroxy-3-oxopropanoate. 5-Dehydro-4-deoxy-D-glucarate <=> Pyruvate + 2-Hydroxy-3-oxopropanoate (R02754, EC 4.1.2.20). Catalysed by 2-dehydro-3-deoxyglucarate aldolase: TE10_24670.
- D-Glucarate <=> 2-Dehydro-3-deoxy-D-glucarate. D-Glucarate <=> 2-Dehydro-3-deoxy-D-glucarate + H2O (R08056, EC 4.2.1.40). Catalysed by glucarate dehydratase: gudD.
- L-Gulonate <=> D-Fructuronate. L-Gulonate + NAD+ <=> D-Fructuronate + NADH + H+ (R10848, EC 1.1.1.380). Catalysed by L-gulonate 5-dehydrogenase: TE10_15635.
- 3-Dehydro-L-gulonate <=> (4R,5S)-4,5,6-Trihydroxy-2,3-dioxohexanoate. 3-Dehydro-L-gulonate + NAD+ <=> (4R,5S)-4,5,6-Trihydroxy-2,3-dioxohexanoate + NADH + H+ (R02637, EC 1.1.1.130). Catalysed by 3-dehydro-L-gulonate 2-dehydrogenase: TE10_01345.
- 3-Dehydro-L-gulonate <=> (4R,5S)-4,5,6-Trihydroxy-2,3-dioxohexanoate. 3-Dehydro-L-gulonate + NADP+ <=> (4R,5S)-4,5,6-Trihydroxy-2,3-dioxohexanoate + NADPH + H+ (R02639, EC 1.1.1.130). Catalysed by 3-dehydro-L-gulonate 2-dehydrogenase: TE10_01345.
- 3-Dehydro-L-gulonate <=> 3-Dehydro-L-gulonate 6-phosphate. 3-Dehydro-L-gulonate + ATP <=> 3-Dehydro-L-gulonate 6-phosphate + ADP (R07127, EC 2.7.1.53). Catalysed by L-xylulokinase: TE10_01365.
- L-Xylulose <=> L-Xylulose 5-phosphate. ATP + L-Xylulose <=> ADP + L-Xylulose 5-phosphate (R01901, EC 2.7.1.53). Catalysed by L-xylulokinase: TE10_01365.
- L-Xylulose <=> L-Xylulose 1-phosphate. ATP + L-Xylulose <=> ADP + L-Xylulose 1-phosphate (R01902, EC 2.7.1.5). Catalysed by rhamnulokinase: TE10_02710.
- L-Xylulose 1-phosphate <=> Glycolaldehyde. L-Xylulose 1-phosphate <=> Glycerone phosphate + Glycolaldehyde (R01785, EC 4.1.2.19). Catalysed by rhamnulose-1-phosphate aldolase: TE10_02700.
- L-Arabinono-1,4-lactone <=> L-Arabinonate. L-Arabinono-1,4-lactone + H2O <=> L-Arabinonate (R02526, EC 3.1.1.15). Catalysed by L-arabinonolactonase: TE10_16260.
- L-Arabinose <=> L-Ribulose (R01761, EC 5.3.1.4). Catalysed by L-arabinose isomerase: TE10_06085, TE10_25155, TE10_25160.
- O-Succinyl-L-homoserine <=> 2-Oxobutanoate. O-Succinyl-L-homoserine + H2O <=> 2-Oxobutanoate + Succinate + Ammonia (R00999, EC 2.5.1.48). Catalysed by cystathionine gamma-synthase: TE10_02810.
- O-Succinyl-L-homoserine <=> L-Homocysteine. O-Succinyl-L-homoserine + Hydrogen sulfide <=> L-Homocysteine + Succinate (R01288, EC 2.5.1.48). Catalysed by cystathionine gamma-synthase: TE10_02810.
- Toluate <=> cis-1,2-Dihydroxy-4-methylcyclohexa-3,5-diene-1-carboxylate. Toluate + Oxygen + NADPH + H+ <=> cis-1,2-Dihydroxy-4-methylcyclohexa-3,5-diene-1-carboxylate + NADP+ (R05291, EC 1.14.12.-). Catalysed by benzoate/toluate 1,2-dioxygenase subunit alpha: TE10_13815; benzoate/toluate 1,2-dioxygenase subunit beta: TE10_13820; benzoate/toluate 1,2-dioxygenase reductase component: TE10_13825.
- cis-1,2-Dihydroxy-4-methylcyclohexa-3,5-diene-1-carboxylate <=> 4-Methylcatechol. cis-1,2-Dihydroxy-4-methylcyclohexa-3,5-diene-1-carboxylate + NADP+ <=> 4-Methylcatechol + CO2 + NADPH + H+ (R05293, EC 1.3.1.67). Catalysed by dihydroxycyclohexadiene carboxylate dehydrogenase: benD.
- Indolepyruvate <=> Indole-3-acetaldehyde. Indolepyruvate <=> Indole-3-acetaldehyde + CO2 (R01974, EC 4.1.1.74). Catalysed by indolepyruvate decarboxylase: TE10_20660.
- Indole-3-acetaldehyde <=> Indole-3-acetate. Indole-3-acetaldehyde + NAD+ + H2O <=> Indole-3-acetate + NADH + H+ (R02678, EC 1.2.1.3). Catalysed by aldehyde dehydrogenase (NAD+): TE10_20355.
- (Indol-3-yl)acetamide <=> Indole-3-acetate. (Indol-3-yl)acetamide + H2O <=> Indole-3-acetate + Ammonia (R03096, EC 3.5.1.4). Catalysed by amidase: TE10_08705, TE10_14495, TE10_23145.
- (Indol-3-yl)acetamide <=> 3-Indoleacetonitrile. (Indol-3-yl)acetamide <=> 3-Indoleacetonitrile + H2O (R04020, EC 4.2.1.84). Catalysed by nitrile hydratase subunit alpha: TE10_14490; nitrile hydratase subunit beta: TE10_14485.
- 3-Indoleacetonitrile <=> Indole-3-acetate. 3-Indoleacetonitrile + 2 H2O <=> Indole-3-acetate + Ammonia (R03093, EC 3.5.5.1). Catalysed by nitrilase: TE10_14560.
- Phenylacetyl-CoA <=> Phenylacetic acid. Phenylacetyl-CoA + H2O <=> Phenylacetic acid + CoA (R09840, EC 3.1.2.-). Catalysed by acyl-CoA thioesterase: TE10_13030.
- 3-Oxoadipyl-CoA <=> 3-Oxoadipate. Succinyl-CoA + 3-Oxoadipate <=> Succinate + 3-Oxoadipyl-CoA (R02990, EC 2.8.3.6). Catalysed by 3-oxoadipate CoA-transferase, alpha subunit: TE10_15900; 3-oxoadipate CoA-transferase, beta subunit: TE10_15895.
- 3,4-Dihydroxyphenylacetaldehyde <=> 3,4-Dihydroxyphenylacetate. 3,4-Dihydroxyphenylacetaldehyde + NAD+ + H2O <=> 3,4-Dihydroxyphenylacetate + NADH + H+ (R03300, EC 1.2.1.39). Catalysed by phenylacetaldehyde dehydrogenase: TE10_12955.
- 3-Hydroxyanthranilate <=> Cinnavalininate. 2 3-Hydroxyanthranilate + 4 Oxygen <=> Cinnavalininate + 2 Superoxide + 2 Hydrogen peroxide + 2 H+ (R02670, EC 1.11.1.21, 1.11.1.6). Catalysed by catalase: TE10_10760, katE (TE10_12305); catalase-peroxidase: TE10_14035.
- Nicotinate D-ribonucleotide <=> Nicotinate. Nicotinate D-ribonucleotide + Diphosphate + ADP + Orthophosphate <=> Nicotinate + 5-Phospho-alpha-D-ribose 1-diphosphate + ATP + H2O + H+ (R01724, EC 6.3.4.21). Catalysed by nicotinate phosphoribosyltransferase: TE10_10520.
- Nicotinate <=> Nicotinamide. Nicotinamide + H2O <=> Nicotinate + Ammonia (R01268, EC 3.5.1.19). Catalysed by nicotinamidase/pyrazinamidase: TE10_12140.
- Nicotinate D-ribonucleotide <=> Deamino-NAD+. Deamino-NAD+ + H2O <=> AMP + Nicotinate D-ribonucleotide (R03004, EC 3.6.1.22, 3.6.1.9). Catalysed by NAD+ diphosphatase: nudC (TE10_03510); nucleoside triphosphate diphosphatase: mazG.
- Nicotinate D-ribonucleotide <=> Nicotinate D-ribonucleoside. Nicotinate D-ribonucleotide + H2O <=> Nicotinate D-ribonucleoside + Orthophosphate (R03346, EC 3.1.3.5). Catalysed by 5'-nucleotidase: TE10_09285; 5'/3'-nucleotidase: TE10_21680, surE; 5'-nucleotidase / UDP-sugar diphosphatase: ushA.
- Nicotinate D-ribonucleoside <=> Nicotinate. Nicotinate D-ribonucleoside + Orthophosphate <=> Nicotinate + alpha-D-Ribose 1-phosphate + H+ (R02295, EC 2.4.2.1). Catalysed by purine-nucleoside phosphorylase: deoD.
- NAD+ <=> NADP+. ATP + NAD+ <=> ADP + NADP+ (R00104, EC 2.7.1.23). Catalysed by NAD+ kinase: ppnK (TE10_21560).
- NAD+ <=> NADP+. NADPH + NAD+ <=> NADP+ + NADH (R00112, EC 1.6.1.1). Catalysed by NAD(P) transhydrogenase: TE10_02885.
- NAD+ <=> Nicotinamide. NAD+ + Histone N6-acetyl-L-lysine + H2O <=> Nicotinamide + Histone-L-lysine + O-Acetyl-ADP-ribose + H+ (R10633, EC 2.3.1.286). Catalysed by NAD-dependent protein deacetylase/lipoamidase: TE10_11485.
- NAD+ <=> Nicotinamide. NAD+ + Protein N6-acetyl-L-lysine + H2O <=> Nicotinamide + Protein lysine + O-Acetyl-ADP-ribose + H+ (R10634, EC 2.3.1.286). Catalysed by NAD-dependent protein deacetylase/lipoamidase: TE10_11485.
- NAD+ <=> NADP+. NADPH + NAD+ + H+ <=> NADP+ + NADH + H+ (R13176, EC 7.1.1.1). Catalysed by proton-translocating NAD(P)+ transhydrogenase subunit alpha: pntA (TE10_15945); proton-translocating NAD(P)+ transhydrogenase subunit beta: pntB (TE10_15940).
- dGDP <=> dGTP. dGTP + Pyruvate <=> dGDP + Phosphoenolpyruvate (R01858, EC 2.7.1.40). Catalysed by pyruvate kinase: TE10_17205, TE10_18360.
- dGDP <=> dGMP. ATP + dGMP <=> ADP + dGDP (R02090, EC 2.7.4.8). Catalysed by guanylate kinase: gmk.
- dCDP <=> dCMP. ATP + dCMP <=> ADP + dCDP (R01665, EC 2.7.4.25). Catalysed by CMP/dCMP kinase: cmk.
- L-Alanine <=> D-Alanine (R00401, EC 5.1.1.1). Catalysed by alanine racemase: alr (TE10_03795), TE10_18050.
- (1R,6S)-1,6-Dihydroxycyclohexa-2,4-diene-1-carboxylate <=> Benzoate. Benzoate + NADPH + H+ + Oxygen <=> (1R,6S)-1,6-Dihydroxycyclohexa-2,4-diene-1-carboxylate + NADP+ (R05622, EC 1.14.12.10). Catalysed by benzoate/toluate 1,2-dioxygenase subunit alpha: TE10_13815; benzoate/toluate 1,2-dioxygenase subunit beta: TE10_13820; benzoate/toluate 1,2-dioxygenase reductase component: TE10_13825.
- Formate <=> CO2. Formate + NAD+ <=> H+ + CO2 + NADH (R00519, EC 1.17.1.9). Catalysed by formate dehydrogenase major subunit: TE10_02570, TE10_02575; formate dehydrogenase iron-sulfur subunit: TE10_02565; formate dehydrogenase subunit gamma: TE10_02560.
- 4-Guanidinobutanamide <=> 4-Guanidinobutanoate. 4-Guanidinobutanamide + H2O <=> 4-Guanidinobutanoate + Ammonia (R03180, EC 3.5.1.4). Catalysed by amidase: TE10_08705, TE10_14495, TE10_23145.
- 4-Guanidinobutanoate <=> 4-Aminobutanoate. 4-Guanidinobutanoate + H2O <=> 4-Aminobutanoate + Urea (R01990, EC 3.5.3.7). Catalysed by guanidinobutyrase: TE10_21690.
- L-Arginine <=> D-Arginine (R00567, EC 5.1.1.10). Catalysed by amino-acid racemase: TE10_22970.
- Indole <=> L-Tryptophan. L-Serine + Indole <=> L-Tryptophan + H2O (R00674, EC 4.2.1.20). Catalysed by tryptophan synthase alpha chain: TE10_12440; tryptophan synthase beta chain: TE10_12445.
- 3-Dehydroshikimate <=> Shikimate. Shikimate + PQQ <=> 3-Dehydroshikimate + PQQH2 (R02415, EC 1.1.5.8). Catalysed by quinate dehydrogenase (quinone): TE10_13320, TE10_16875.
- Pyridoxal phosphate <=> Pyridoxamine phosphate. Pyridoxamine phosphate + H2O + Oxygen <=> Pyridoxal phosphate + Ammonia + Hydrogen peroxide (R00277, EC 1.4.3.5). Catalysed by pyridoxamine 5'-phosphate oxidase: TE10_16140.
- Pyridoxamine phosphate <=> Pyridoxamine. ATP + Pyridoxamine <=> ADP + Pyridoxamine phosphate (R02493, EC 2.7.1.35). Catalysed by pyridoxine kinase: TE10_16130, pdxK.
- D-Gluconic acid <=> D-Glucono-1,5-lactone. D-Glucono-1,5-lactone + H2O <=> D-Gluconic acid (R01519, EC 3.1.1.17). Catalysed by gluconolactonase: TE10_01340.
- D-Glucono-1,5-lactone <=> D-Glucose. D-Glucose + Ubiquinone <=> D-Glucono-1,5-lactone + Ubiquinol (R06620, EC 1.1.5.2). Catalysed by quinoprotein glucose dehydrogenase: TE10_06400.
- D-Gluconic acid <=> 6-Phospho-D-gluconate. ATP + D-Gluconic acid <=> ADP + 6-Phospho-D-gluconate (R01737, EC 2.7.1.12). Catalysed by gluconokinase: gntK (TE10_00595), idnK (TE10_05970).
- 2-Dehydro-3-deoxy-D-gluconate <=> (4S)-4,6-Dihydroxy-2,5-dioxohexanoate. 2-Dehydro-3-deoxy-D-gluconate + NAD+ <=> (4S)-4,6-Dihydroxy-2,5-dioxohexanoate + NADH + H+ (R01542, EC 1.1.1.127). Catalysed by 2-dehydro-3-deoxy-D-gluconate 5-dehydrogenase: TE10_12325, TE10_23025.
- O-Phospho-L-serine <=> L-Cysteine. O-Phospho-L-serine + Hydrogen sulfide <=> L-Cysteine + Orthophosphate (R07274, EC 2.5.1.47). Catalysed by cysteine synthase: TE10_07795, TE10_20765.
- Thiamine <=> 5-(2-Hydroxyethyl)-4-methylthiazole + 4-Amino-5-hydroxymethyl-2-methylpyrimidine. Thiamine + H2O <=> 4-Amino-5-hydroxymethyl-2-methylpyrimidine + 5-(2-Hydroxyethyl)-4-methylthiazole + H+ (R02133, EC 3.5.99.2). Catalysed by thiaminase (transcriptional activator TenA): TE10_11940, TE10_14155.
- Thiamine <=> Thiamin monophosphate. ATP + Thiamine <=> ADP + Thiamin monophosphate (R02134, EC 2.7.1.89). Catalysed by thiamine kinase: thiK (TE10_11415).
- 4-Amino-5-aminomethyl-2-methylpyrimidine <=> 4-Amino-5-hydroxymethyl-2-methylpyrimidine. 4-Amino-5-aminomethyl-2-methylpyrimidine + H2O <=> 4-Amino-5-hydroxymethyl-2-methylpyrimidine + Ammonia (R09993, EC 3.5.99.2). Catalysed by thiaminase (transcriptional activator TenA): TE10_11940, TE10_14155.
- Thymine <=> Thymidine. Thymidine + Orthophosphate <=> Thymine + 2-Deoxy-D-ribose 1-phosphate (R01570, EC 2.4.2.2, 2.4.2.4). Catalysed by thymidine phosphorylase: TE10_05690; purine/pyrimidine-nucleoside phosphorylase: TE10_07435.
- Thymidine <=> dTMP. ATP + Thymidine <=> ADP + dTMP (R01567, EC 2.7.1.21). Catalysed by thymidine kinase: TE10_17480.
- dTTP <=> dTMP. dTTP + H2O <=> dTMP + Diphosphate (R11323, EC 3.6.1.9, 3.6.1.-). Catalysed by nucleoside triphosphate diphosphatase: mazG; nucleoside triphosphate pyrophosphatase: TE10_25230.
- dTMP <=> Thymine. dTMP + H2O <=> Thymine + 2-Deoxy-D-ribose 1-phosphate (R12956, EC 3.2.2.10). Catalysed by pyrimidine/purine-5'-nucleotide nucleosidase: TE10_22640.
- Thymidine <=> dTMP. dTMP + H2O <=> Thymidine + Orthophosphate (R01569, EC 3.1.3.5, 3.1.3.89, 3.1.3.-). Catalysed by 5'-nucleotidase: TE10_09285; 5'/3'-nucleotidase: TE10_21680, surE; 5'-deoxynucleotidase: TE10_20275; pyrimidine 5'-nucleotidase: TE10_05660; 5'-nucleotidase / UDP-sugar diphosphatase: ushA.
- 7,8-Diaminononanoate <=> 8-Amino-7-(carboxyamino)nonanoate. 7,8-Diaminononanoate + CO2 <=> 8-Amino-7-(carboxyamino)nonanoate (R12933, EC 6.3.3.3). Catalysed by dethiobiotin synthetase: bioD, TE10_15690.
- 3-Hydroxypimeloyl-CoA <=> 3-Oxopimeloyl-CoA. 3-Hydroxypimeloyl-CoA + NAD+ <=> 3-Oxopimeloyl-CoA + NADH + H+ (R05305, EC 1.1.1.35). Catalysed by 3-hydroxyacyl-CoA dehydrogenase / enoyl-CoA hydratase / 3-hydroxybutyryl-CoA epimerase: fadJ; 3-hydroxyacyl-CoA dehydrogenase / enoyl-CoA hydratase / 3-hydroxybutyryl-CoA epimerase / enoyl-CoA isomerase: fadB.
- 3-Oxopimeloyl-CoA <=> Glutaryl-CoA. 3-Oxopimeloyl-CoA + CoA <=> Glutaryl-CoA + Acetyl-CoA (R05586, EC 2.3.1.16). Catalysed by acetyl-CoA acyltransferase: fadA, fadI.
- Biotin <=> Biotinyl-5'-AMP. ATP + Biotin <=> Diphosphate + Biotinyl-5'-AMP (R01074, EC 6.3.4.15). Catalysed by BirA family transcriptional regulator, biotin operon repressor / biotin---[acetyl-CoA-carboxylase] ligase: TE10_03380.
- Biotinyl-5'-AMP <=> Holo-[carboxylase]. Biotinyl-5'-AMP + Apo-[carboxylase] <=> AMP + Holo-[carboxylase] (R05145, EC 6.3.4.15). Catalysed by BirA family transcriptional regulator, biotin operon repressor / biotin---[acetyl-CoA-carboxylase] ligase: TE10_03380.
- (S)-Allantoin <=> (R)(-)-Allantoin (R03925, EC 5.1.99.3). Catalysed by allantoin racemase: TE10_10875.
- Allantoate <=> (S)-Ureidoglycine. Allantoate + H2O <=> (S)-Ureidoglycine + Ammonia + CO2 (R02423, EC 3.5.3.9). Catalysed by allantoate deiminase: TE10_10935.
- Urea <=> Urea-1-carboxylate. ATP + Urea + HCO3- <=> ADP + Orthophosphate + Urea-1-carboxylate (R00774, EC 6.3.4.6). Catalysed by urea/guanidine carboxylase: TE10_14070.
- Urea-1-carboxylate <=> CO2. Urea-1-carboxylate + H2O <=> 2 CO2 + 2 Ammonia (R00005, EC 3.5.1.54). Catalysed by allophanate hydrolase: TE10_14075.
- Urea <=> HCO3-. Urea + 2 H2O <=> HCO3- + 2 Ammonia (R13420, EC 3.5.1.5). Catalysed by urease subunit alpha: ureC (TE10_24340); urease subunit beta: ureB (TE10_24335); urease subunit gamma: ureA (TE10_24330).
- HCO3- <=> CO2. HCO3- + H+ <=> CO2 + H2O (R10092, EC 4.2.1.1). Catalysed by carbonic anhydrase: TE10_06410.
- (S)-Ureidoglycine <=> Glycine. (S)-Ureidoglycine + Glyoxylate <=> Glycine + Oxalureate (R10908, EC 2.6.1.112). Catalysed by (S)-ureidoglycine---glyoxylate transaminase: TE10_10930.
- Starch <=> Dextrin. Starch <=> Dextrin + Maltose (R02112, EC 3.2.1.1). Catalysed by alpha-amylase: malS (TE10_01305), TE10_18635.
- Maltodextrin <=> Maltose. Maltodextrin + H2O <=> Maltose (R11262, EC 3.2.1.1). Catalysed by alpha-amylase: malS, TE10_18635.
- Maltose <=> D-Glucose. Maltose + H2O <=> 2 D-Glucose (R00028, EC 3.2.1.20). Catalysed by alpha-glucosidase: TE10_07480, TE10_09980, TE10_12905.
- Maltose <=> D-Glucose. Amylose + n D-Glucose <=> n Maltose (R05196, EC 2.4.1.25). Catalysed by 4-alpha-glucanotransferase: malQ.
- S-Adenosyl-L-homocysteine <=> S-Inosyl-L-homocysteine. S-Adenosyl-L-homocysteine + H2O <=> S-Inosyl-L-homocysteine + Ammonia (R00193, EC 3.5.4.28). Catalysed by 5-methylthioadenosine/S-adenosylhomocysteine deaminase: TE10_16270.
- Tetrahydrobiopterin <=> 7,8-Dihydrobiopterin. Tetrahydrobiopterin + NADP+ <=> 7,8-Dihydrobiopterin + NADPH + H+ (R11765, EC 1.5.1.3). Catalysed by dihydrofolate reductase: folA.
- O-Acetyl-L-serine <=> S-Sulfo-L-cysteine. O-Acetyl-L-serine + Thiosulfate <=> S-Sulfo-L-cysteine + Acetate (R03132, EC 2.5.1.144). Catalysed by S-sulfo-L-cysteine synthase (O-acetyl-L-serine-dependent): TE10_18740, cysM (TE10_20800).
- Naringenin <=> Naringenin 7-O-beta-D-glucoside. Naringenin 7-O-beta-D-glucoside + H2O <=> Naringenin + beta-D-Glucose (R13081, EC 3.2.1.21). Catalysed by beta-glucosidase: TE10_12500, TE10_14305, TE10_19655.
- N-Acetylneuraminate <=> N-Acetyl-D-mannosamine. N-Acetylneuraminate <=> N-Acetyl-D-mannosamine + Pyruvate (R01811, EC 4.1.3.3). Catalysed by N-acetylneuraminate lyase: TE10_25095.
- Tyramine <=> 4-Hydroxyphenylacetaldehyde. Tyramine + H2O + Oxygen <=> 4-Hydroxyphenylacetaldehyde + Ammonia + Hydrogen peroxide (R02382, EC 1.4.3.21). Catalysed by primary-amine oxidase: tynA.
- L-2,4-Diaminobutanoate <=> 1,3-Diaminopropane. L-2,4-Diaminobutanoate <=> 1,3-Diaminopropane + CO2 (R07650, EC 4.1.1.86). Catalysed by L-2,4-diaminobutyrate decarboxylase: TE10_14130.
- 1,3-Diaminopropane <=> 3-Aminopropanal. 1,3-Diaminopropane + Oxygen + H2O <=> 3-Aminopropanal + Ammonia + Hydrogen peroxide (R03139, EC 1.4.3.21). Catalysed by primary-amine oxidase: tynA.
- (S)-4-Hydroxymandelonitrile <=> Dhurrin. Dhurrin + H2O <=> (S)-4-Hydroxymandelonitrile + beta-D-Glucose (R10035, EC 3.2.1.21). Catalysed by beta-glucosidase: TE10_12500, TE10_14305, TE10_19655.
- Galactosylceramide <=> Sulfatide. Sulfatide + H2O <=> Galactosylceramide + Sulfate (R04856, EC 3.1.6.1). Catalysed by arylsulfatase: TE10_24400, TE10_24450.
- Reduced FMN <=> FMN. Reduced FMN + NADP+ <=> FMN + NADPH + H+ (R05706, EC 1.5.1.38). Catalysed by FMN reductase: TE10_10550.
- Reduced FMN <=> Prenylated FMNH2. Dimethylallyl phosphate + Reduced FMN <=> Prenylated FMNH2 + Orthophosphate (R11225, EC 2.5.1.129). Catalysed by flavin prenyltransferase: TE10_20420.
- 2-Hydroxyhepta-2,4-dienedioate <=> 2,4-Dihydroxyhept-2-enedioate. 2-Hydroxyhepta-2,4-dienedioate + H2O <=> 2,4-Dihydroxyhept-2-enedioate (R06897, EC 4.2.1.-). Catalysed by 2-oxo-hept-3-ene-1,7-dioate hydratase: TE10_05475.
- 2-Oxohept-3-enedioate <=> 2,4-Dihydroxyhept-2-enedioate. 2-Oxohept-3-enedioate + H2O <=> 2,4-Dihydroxyhept-2-enedioate (R04132, EC 4.2.1.-). Catalysed by 2-oxo-hept-3-ene-1,7-dioate hydratase: TE10_05475.
- L-Ribulose 5-phosphate <=> L-Ribulose. ATP + L-Ribulose <=> ADP + L-Ribulose 5-phosphate (R02439, EC 2.7.1.16). Catalysed by L-ribulokinase: TE10_06090.
- S-(Hydroxymethyl)glutathione <=> S-Formylglutathione. S-(Hydroxymethyl)glutathione + NAD+ <=> S-Formylglutathione + NADH + H+ (R06983, EC 1.1.1.284). Catalysed by S-(hydroxymethyl)glutathione dehydrogenase / alcohol dehydrogenase: TE10_13315.
- S-Formylglutathione <=> Formate. S-Formylglutathione + H2O <=> Formate + Glutathione (R00527, EC 3.1.2.12). Catalysed by S-formylglutathione hydrolase: TE10_19810.
- Molybdoenzyme molybdenum cofactor <=> Guanylyl molybdenum cofactor. Molybdoenzyme molybdenum cofactor + GTP <=> Guanylyl molybdenum cofactor + Diphosphate (R11581, EC 2.7.7.77). Catalysed by molybdenum cofactor guanylyltransferase: mobA (TE10_02465).
- Ureidoacrylate <=> Aminoacrylate. Ureidoacrylate + H2O <=> Aminoacrylate + Carbamate (R09980, EC 3.5.1.110). Catalysed by ureidoacrylate peracid hydrolase: TE10_11090.
- Dopamine <=> 3,4-Dihydroxyphenylacetaldehyde. Dopamine + H2O + Oxygen <=> 3,4-Dihydroxyphenylacetaldehyde + Ammonia + Hydrogen peroxide (R04300, EC 1.4.3.21). Catalysed by primary-amine oxidase: tynA.
- 5-Oxoproline <=> L-Glutamate. ATP + 5-Oxoproline + 2 H2O <=> ADP + Orthophosphate + L-Glutamate (R00251, EC 3.5.2.9). Catalysed by 5-oxoprolinase (ATP-hydrolysing) subunit A: TE10_09440; 5-oxoprolinase (ATP-hydrolysing) subunit B: TE10_09430; 5-oxoprolinase (ATP-hydrolysing) subunit C: TE10_09435.
- Propanoate <=> Propanoyl-CoA. ATP + Propanoate + CoA <=> AMP + Diphosphate + Propanoyl-CoA (R00925, EC 6.2.1.1). Catalysed by acetyl-CoA synthetase: TE10_03995.
- Propanoate <=> Propanoyl phosphate. ATP + Propanoate <=> ADP + Propanoyl phosphate (R01353, EC 2.7.2.1). Catalysed by acetate kinase: TE10_20300.
- D-Galactosamine 6-phosphate <=> D-Tagatose 6-phosphate. D-Galactosamine 6-phosphate + H2O <=> D-Tagatose 6-phosphate + Ammonia (R08365, EC 3.5.99.-). Catalysed by D-galactosamine 6-phosphate deaminase/isomerase: TE10_24720.
- D-Tagatose 6-phosphate <=> D-Tagatose 1,6-bisphosphate. D-Tagatose 6-phosphate + ATP <=> D-Tagatose 1,6-bisphosphate + ADP (R03236, EC 2.7.1.11). Catalysed by 6-phosphofructokinase 1: TE10_02595, TE10_02760; 6-phosphofructokinase 2: TE10_17405.
- D-Tagatose 1,6-bisphosphate <=> D-Glyceraldehyde 3-phosphate. D-Tagatose 1,6-bisphosphate <=> Glycerone phosphate + D-Glyceraldehyde 3-phosphate (R01069, EC 4.1.2.40). Catalysed by tagatose 1,6-diphosphate aldolase GatY/KbaY: kbaY (TE10_24725); D-tagatose-1,6-bisphosphate aldolase subunit GatZ/KbaZ: TE10_24690.
- D-Tagatose 6-phosphate <=> D-Tagatose 1,6-bisphosphate. CTP + D-Tagatose 6-phosphate <=> CDP + D-Tagatose 1,6-bisphosphate (R03237, EC 2.7.1.11). Catalysed by 6-phosphofructokinase 1: TE10_02595, TE10_02760; 6-phosphofructokinase 2: TE10_17405.
- D-Tagatose 6-phosphate <=> D-Tagatose 1,6-bisphosphate. UTP + D-Tagatose 6-phosphate <=> UDP + D-Tagatose 1,6-bisphosphate (R03238, EC 2.7.1.11). Catalysed by 6-phosphofructokinase 1: TE10_02595, TE10_02760; 6-phosphofructokinase 2: TE10_17405.
- D-Tagatose 6-phosphate <=> D-Tagatose 1,6-bisphosphate. ITP + D-Tagatose 6-phosphate <=> IDP + D-Tagatose 1,6-bisphosphate (R03239, EC 2.7.1.11). Catalysed by 6-phosphofructokinase 1: TE10_02595, TE10_02760; 6-phosphofructokinase 2: TE10_17405.
- myo-Inositol 4-phosphate <=> myo-Inositol. myo-Inositol 4-phosphate + H2O <=> myo-Inositol + Orthophosphate (R01186, EC 3.1.3.25). Catalysed by myo-inositol-1(or 4)-monophosphatase: TE10_03900, TE10_08960, TE10_21185.
- Glycerone <=> Glycerone phosphate. Phosphoenolpyruvate + Glycerone <=> Pyruvate + Glycerone phosphate (R01012, EC 2.7.1.121). Catalysed by phosphoenolpyruvate---glycerone phosphotransferase subunit DhaK: TE10_24465; phosphoenolpyruvate---glycerone phosphotransferase subunit DhaL: TE10_24470; phosphoenolpyruvate---glycerone phosphotransferase subunit DhaM: TE10_24475.
- Glycerone <=> Glycerol. Glycerol + NAD+ <=> Glycerone + NADH + H+ (R01034, EC 1.1.1.6). Catalysed by glycerol dehydrogenase: gldA (TE10_02835), gldA (TE10_24460).
- 4-Aminobutyraldehyde <=> 4-Aminobutanoate. 4-Aminobutyraldehyde + NADP+ + H2O <=> 4-Aminobutanoate + NADPH + H+ (R01986, EC 1.2.1.3). Catalysed by aldehyde dehydrogenase (NAD+): TE10_20355.
- 4-Aminobutyraldehyde <=> 4-Aminobutanoate. 4-Aminobutyraldehyde + NAD+ + H2O <=> 4-Aminobutanoate + NADH + H+ (R02549, EC 1.2.1.19, 1.2.1.3). Catalysed by aldehyde dehydrogenase (NAD+): TE10_20355; aminobutyraldehyde dehydrogenase: TE10_13480.
- N-Methylputrescine <=> 1-Methylpyrrolinium. N-Methylputrescine + Oxygen + H+ <=> 1-Methylpyrrolinium + Hydrogen peroxide + Ammonia (R04027, EC 1.4.3.21). Catalysed by primary-amine oxidase: tynA.
- Putrescine <=> N-Acetylputrescine. Acetyl-CoA + Putrescine <=> CoA + N-Acetylputrescine (R01154, EC 2.3.1.57). Catalysed by diamine N-acetyltransferase: TE10_15655.
- Putrescine <=> 4-Aminobutyraldehyde. Putrescine + 2-Oxoglutarate <=> 4-Aminobutyraldehyde + L-Glutamate (R01155, EC 2.6.1.82). Catalysed by putrescine aminotransferase: TE10_24495.
- Putrescine <=> 4-Aminobutyraldehyde. Putrescine + Pyruvate <=> 4-Aminobutyraldehyde + L-Alanine (R08714, EC 2.6.1.113). Catalysed by putrescine---pyruvate transaminase: TE10_24075.
- 3,4-Dihydroxymandelaldehyde <=> 3,4-Dihydroxyphenylethyleneglycol. 3,4-Dihydroxyphenylethyleneglycol + NAD+ <=> 3,4-Dihydroxymandelaldehyde + NADH + H+ (R04880, EC 1.1.1.1). Catalysed by alcohol dehydrogenase: TE10_02675; S-(hydroxymethyl)glutathione dehydrogenase / alcohol dehydrogenase: TE10_13315; acetaldehyde dehydrogenase / alcohol dehydrogenase: TE10_17475; alcohol dehydrogenase, propanol-preferring: adhP.
- Creatinine <=> Creatine. Creatinine + H2O <=> Creatine (R01884, EC 3.5.2.10). Catalysed by creatinine amidohydrolase: TE10_18975.
- Creatinine <=> N-Methylhydantoin. Creatinine + H2O <=> N-Methylhydantoin + Ammonia (R02922, EC 3.5.4.21). Catalysed by cytosine/creatinine deaminase: TE10_00355, TE10_08970, TE10_18965.
- L-Glutamate 5-semialdehyde <=> L-Glutamate. L-Glutamate 5-semialdehyde + NAD+ + H2O <=> L-Glutamate + NADH + H+ (R00245, EC 1.2.1.88). Catalysed by RHH-type transcriptional regulator, proline utilization regulon repressor / proline dehydrogenase / delta 1-pyrroline-5-carboxylate dehydrogenase: putA.
- 3'-Phosphoadenylyl sulfate <=> Adenylyl sulfate. 3'-Phosphoadenylyl sulfate + H2O <=> Adenylyl sulfate + Orthophosphate (R00508, EC 3.1.3.7). Catalysed by 3'(2'), 5'-bisphosphate nucleotidase: TE10_04520.
- D-Galactose <=> D-Tagatose (R13545, EC 5.3.1.4). Catalysed by L-arabinose isomerase: TE10_06085, TE10_25155, TE10_25160.
- Lactose <=> alpha-D-Glucose + D-Galactose. Lactose + H2O <=> alpha-D-Glucose + D-Galactose (R01678, EC 3.2.1.23). Catalysed by beta-galactosidase: lacZ (TE10_15560).
